AGORA 1.03 Alcaligenes faecalis subsp. faecalis NBRC 13111: Valine, leucine, and isoleucine metabolism
Organism: Alcaligenes faecalis subsp. faecalis NBRC 13111
36 reactions and 43 genes.

- (R)-2,3-Dihydroxy-3-methylpentanoate + NADP+ <-> (R)-3-Hydroxy-3-methyl-2-oxopentanoate + H+ + NADPH in the cytosol. (R)-2,3-Dihydroxy-3-methylpentanoate:NADP+ oxidoreductase, encoded by (g.239717.CDS.3220 or g.239717.CDS.2642) or (g.239717.CDS.3220 or g.239717.CDS.2642).
- (S)-2-Aceto-2-hydroxybutanoate <-> (R)-3-Hydroxy-3-methyl-2-oxopentanoate in the cytosol. (S)-2-Aceto-2-hydroxybutanoate isomerase, encoded by (g.239717.CDS.2642 or g.239717.CDS.3220) or (g.239717.CDS.2642 or g.239717.CDS.3220).
- (S)-3-Hydroxyisobutyryl-CoA + H2O -> 3-hydroxy-2-methylpropanoate + CoA + H+ in the cytosol. 3-hydroxyisobutyryl-CoA hydrolase (EC 3.1.2.4), encoded by g.239717.CDS.206 or g.239717.CDS.206.
- 3-hydroxy-2-methylpropanoate + NAD+ -> 2-methyl-3-oxopropanoate + H+ + NADH in the cytosol. 3 hydroxyisobutyrate dehydrogenase, encoded by g.239717.CDS.110 or (g.239717.CDS.3260 or g.239717.CDS.3253 or g.239717.CDS.2944 or g.239717.CDS.3150) or g.239717.CDS.110.
- 2-methyl-3-oxopropanoate + CoA + NAD+ -> CO2 + NADH + Propanoyl-CoA in the cytosol. methylmalonate-semialdehyde dehydrogenase (EC 1.2.1.27), encoded by g.239717.CDS.84 or g.239717.CDS.19 or g.239717.CDS.1234.
- (R)-2,3-Dihydroxy-3-methylbutanoate -> 3-methyl-2-oxobutanoate + H2O in the cytosol. dihydroxy-acid dehydratase (2,3-dihydroxy-3-methylbutanoate) (EC 4.2.1.9), encoded by g.239717.CDS.3172 or g.239717.CDS.2459.
- 3-Carboxy-3-hydroxy-4-methylpentanoate + CoA + H+ <-> 3-methyl-2-oxobutanoate + Acetyl-CoA + H2O in the cytosol. 3-methyl-2-oxobutanoate synthase, encoded by g.239717.CDS.546 or g.239717.CDS.1799.
- 3-methyl-2-oxobutanoate + CoA + NAD+ -> CO2 + isobutyryl-CoA(4-) + NADH in the cytosol. 2-oxoisovalerate dehydrogenase (acylating; 3-methyl-2-oxobutanoate) (EC 1.2.1.25), no gene assigned.
- 2 isobutyryl-CoA(4-) + O2 -> 2 2-Methylprop-2-enoyl-CoA + 2 H2O in the cytosol. acyl-CoA dehydrogenase (Isobutiryl-CoA) (EC 1.3.99.2), encoded by g.239717.CDS.3676 or g.239717.CDS.3487 or g.239717.CDS.2761 or g.239717.CDS.3518.
- FAD + isobutyryl-CoA(4-) <-> 2-Methylprop-2-enoyl-CoA + FADH2 in the cytosol. 2-Methylpropanoyl-coa[c]:(acceptor) 2,3-oxidoreductase, encoded by g.239717.CDS.347.
- 2-Oxoglutarate + L-valine <-> 3-methyl-2-oxobutanoate + L-glutamate(1-) in the cytosol. Valine Transaminase (EC 2.6.1.42, 2.6.1.6), encoded by g.239717.CDS.3577.
- 2-Oxoglutarate + L-isoleucine <-> 3-methyl-2-oxopentanoate + L-glutamate(1-) in the cytosol. Isoleucine Transaminase (EC 2.6.1.42), encoded by g.239717.CDS.3577.
- 3-methyl-2-oxopentanoate + CoA + NAD+ -> 2-methylbutanoyl-CoA(4-) + CO2 + NADH in the cytosol. 2-oxoisovalerate dehydrogenase (acylating; 3-methyl-2-oxopentanoate) (EC 1.2.1, 1.2.1.25), no gene assigned.
- 2-methylbutanoyl-CoA(4-) + FAD <-> 2-methylcrotonoyl-CoA(4-) + FADH2 in the cytosol. (S)-2-methylbutanoyl-coa[c]:acceptor 2,3-oxidoreductase, encoded by g.239717.CDS.347.
- 2 2-methylbutanoyl-CoA(4-) + O2 -> 2 2-methylcrotonoyl-CoA(4-) + 2 H2O in the cytosol. (S)-2-methylbutanoyl-CoA:oxygen 2,3-oxidoreductase (EC 1.3.99.2), encoded by g.239717.CDS.3487 or g.239717.CDS.3676 or g.239717.CDS.3518 or g.239717.CDS.2761.
- 2-Oxoglutarate + L-leucine <-> 4-methyl-2-oxopentanoate + L-glutamate(1-) in the cytosol. Leucine Transaminase (EC 2.6.1.42, 2.6.1.6, 2.6.1.67), encoded by g.239717.CDS.3577.
- 4-methyl-2-oxopentanoate + CoA + NAD+ <-> CO2 + Isovaleryl-CoA + NADH in the cytosol. 2-oxoisovalerate dehydrogenase (acylating; 4-methyl-2-oxopentaoate) (EC 1.2.1, 1.2.1.25), no gene assigned.
- FAD + Isovaleryl-CoA <-> 3-methylbut-2-enoyl-CoA(4-) + FADH2 in the cytosol. 3-Methylbutanoyl-CoA:(acceptor) 2,3-oxidoreductase, encoded by g.239717.CDS.1961.
- 3-methylbut-2-enoyl-CoA(4-) + ATP + Bicarbonate <-> trans-3-methylglutaconyl-CoA(5-) + ADP + H+ + phosphate in the cytosol. Methylcrotonyl-CoA carboxylase, encoded by (g.239717.CDS.1690 or g.239717.CDS.1226) or (unknown gene and g.239717.CDS.1796).
- Hydroxymethylglutaryl-CoA <-> trans-3-methylglutaconyl-CoA(5-) + H2O in the cytosol. (S)-3-Hydroxy-3-methylglutaryl-CoA hydro-lyase, no gene assigned.
- (R)-2,3-Dihydroxy-3-methylpentanoate -> 3-methyl-2-oxopentanoate + H2O in the cytosol. Dihydroxy-acid dehydratase (2,3-dihydroxy-3-methylpentanoate) (EC 4.2.1.9), encoded by g.239717.CDS.3172 or g.239717.CDS.2459.
- 3-Carboxy-2-hydroxy-4-methylpentanoate + NAD+ <-> 3-Carboxy-4-methyl-2-oxopentanoate + H+ + NADH in the cytosol. 3-isopropylmalate dehydrogenase (EC 1.1.1.85), encoded by g.239717.CDS.577 or g.239717.CDS.577.
- 3-Carboxy-4-methyl-2-oxopentanoate + H+ -> 4-methyl-2-oxopentanoate + CO2 in the cytosol. 2-Oxo-4-methyl-3-carboxypentanoate decarboxylation (EC 1.1.1.85), encoded by g.239717.CDS.577.
- 3-Carboxy-2-hydroxy-4-methylpentanoate <-> 2-Isopropylmaleate + H2O in the cytosol. 3-isopropylmalate dehydratase (EC 4.2.1.33), encoded by (g.239717.CDS.1384 or g.239717.CDS.730) or (g.239717.CDS.1098 or g.239717.CDS.821) or ((g.239717.CDS.1384 or g.239717.CDS.730) and (g.239717.CDS.821 or g.239717.CDS.1098)).
- 2-Isopropylmaleate + H2O <-> 3-Carboxy-3-hydroxy-4-methylpentanoate in the cytosol. 2-isopropylmalate hydratase (EC 4.2.1.33), encoded by (g.239717.CDS.730 or g.239717.CDS.1384) or (g.239717.CDS.1098 or g.239717.CDS.821) or ((g.239717.CDS.1384 or g.239717.CDS.730) and (g.239717.CDS.1098 or g.239717.CDS.821)).
- (R)-2,3-Dihydroxy-3-methylbutanoate + NADP+ <-> (S)-2-Acetolactate + H+ + NADPH in the cytosol. ketol-acid reductoisomerase (2,3-dihydroxy-3-methylbutanoate) (EC 1.1.1.383, 1.1.1.86), encoded by (g.239717.CDS.3220 or g.239717.CDS.2642) or (g.239717.CDS.2642 or g.239717.CDS.3220).
- (S)-2-Acetolactate + Thiamine diphosphate <-> Hydroxy ethyl Thiamin diphosphate + pyruvate in the cytosol. 2-Acetolactate pyruvate-lyase (carboxylating) (EC 2.2.1.6), encoded by (g.239717.CDS.3116 or g.239717.CDS.1648 or g.239717.CDS.926) and g.239717.CDS.3334.
- 2-Oxobutanoate + Hydroxy ethyl Thiamin diphosphate <-> (S)-2-Aceto-2-hydroxybutanoate + Thiamine diphosphate in the cytosol. (S)-2-Aceto-2-hydroxybutanoate pyruvate-lyase (carboxylating), encoded by g.239717.CDS.3334 and (g.239717.CDS.1648 or g.239717.CDS.3116 or g.239717.CDS.926).
- H+ + pyruvate + Thiamine diphosphate -> CO2 + Hydroxy ethyl Thiamin diphosphate in the cytosol. pyruvatethiamin diphosphate acetaldehydetransferase, encoded by (g.239717.CDS.3334 and (g.239717.CDS.926 or g.239717.CDS.3116 or g.239717.CDS.1648)) or (g.239717.CDS.411 or g.239717.CDS.1600).
- S-Acetyldihydrolipoamide + Thiamine diphosphate -> Hydroxy ethyl Thiamin diphosphate + lipoamide in the cytosol. Lipoamide synthase, encoded by g.239717.CDS.411 or g.239717.CDS.1600.
- (S)-2-Acetolactate <-> 2-Oxo-3-hydroxyisovalerate in the cytosol. (S)-2-Acetolactate isomerase, encoded by g.239717.CDS.2642 or g.239717.CDS.3220.
- (R)-2,3-Dihydroxy-3-methylbutanoate + NADP+ <-> 2-Oxo-3-hydroxyisovalerate + H+ + NADPH in the cytosol. ketol-acid reductoisomerase (2,3-dihydroxy-3-methylbutanoate), encoded by (g.239717.CDS.3220 or g.239717.CDS.2642) or (g.239717.CDS.2642 or g.239717.CDS.3220).
- 2-methylacetoacetyl-CoA(4-) + CoA -> Acetyl-CoA + Propanoyl-CoA in the cytosol. 2-Methylacetyl-CoA thiolase (EC 2.3.1.16, 2.3.1.9), encoded by g.239717.CDS.1088 or g.239717.CDS.752 or g.239717.CDS.2582 or g.239717.CDS.230 or g.239717.CDS.868 or g.239717.CDS.3593 or g.239717.CDS.2007.
- H+ + (S)-methylmalonyl-CoA(5-) -> CO2 + Propanoyl-CoA in the cytosol. Methylmalonyl Coenzyme A Decarboxylase (EC 4.1.1.41, 4.1.1.9), no gene assigned.
- CoA + 3-oxopropanoate + NAD+ -> Acetyl-CoA + CO2 + NADH in the cytosol. methylmalonate-semialdehyde dehydrogenase (malonic semialdehyde) (EC 1.2.1, 1.2.1.18, 1.2.1.27), encoded by g.239717.CDS.84 or g.239717.CDS.19 or g.239717.CDS.1234.
- acetoacetate + Succinyl-CoA -> Acetoacetyl-CoA + Succinate in the cytosol. 3-oxoacid CoA-transferase (Succinyl-CoA: acetoacetate) (EC 2.8.3.5), no gene assigned.

Genes: g.239717.CDS.3220, g.239717.CDS.2642, g.239717.CDS.347, g.239717.CDS.206, g.239717.CDS.546, g.239717.CDS.1799, g.239717.CDS.3334, g.239717.CDS.1648, g.239717.CDS.3116, g.239717.CDS.926, g.239717.CDS.411, g.239717.CDS.1600, g.239717.CDS.3487, g.239717.CDS.3676, g.239717.CDS.3518, g.239717.CDS.2761, g.239717.CDS.1961, g.239717.CDS.3172, g.239717.CDS.2459, g.239717.CDS.110, g.239717.CDS.3260, g.239717.CDS.3253, g.239717.CDS.2944, g.239717.CDS.3150, g.239717.CDS.3577, g.239717.CDS.577, g.239717.CDS.1384, g.239717.CDS.730, g.239717.CDS.1098, g.239717.CDS.821, g.239717.CDS.1088, g.239717.CDS.752, g.239717.CDS.2582, g.239717.CDS.230, g.239717.CDS.868, g.239717.CDS.3593, g.239717.CDS.2007, g.239717.CDS.1690, g.239717.CDS.1226, g.239717.CDS.1796, g.239717.CDS.84, g.239717.CDS.19, g.239717.CDS.1234